Fructose and mannose metabolism in Streptococcus thermophilus (strain ND03)
Subsystem of Path2Models BMID000000142282, a genome-scale metabolic model of Streptococcus thermophilus (strain ND03). It holds 13 reactions and 12 genes.
The model assigns no subsystems; reactions are grouped by the KEGG pathway of their KEGG reaction, so a group may be only a fragment of its pathway. Arrows are two-way because the pipeline did not curate directions.

- D-fructofuranose 1,6-bisphosphate(4-) <=> D-glyceraldehyde 3-phosphate + glycerone phosphate in the intracellular. D-fructose-1,6-bisphosphate D-glyceraldehyde-3-phosphate-lyase (glycerone-phosphate-forming) (EC 4.1.2.13), encoded by STND_1852. KEGG R01068, R01070.
- glycerone phosphate <=> D-glyceraldehyde 3-phosphate in the intracellular. D-glyceraldehyde-3-phosphate aldose-ketose-isomerase (EC 5.3.1.1), encoded by STND_0485. KEGG R01015.
- D-glyceraldehyde + glycerone phosphate <=> D-fructofuranose 1-phosphate(2-) in the intracellular. D-Fructose 1-phosphate D-glyceraldehyde-3-phosphate-lyase (EC 4.1.2.13), encoded by STND_1852. KEGG R02568.
- 2 H(+) + Protein histidine + D-fructofuranose 1-phosphate(2-) <=> beta-D-fructofuranose + Protein N(pi)-phospho-L-histidine in the intracellular. Protein-N(pai)-phosphohistidine:sugar N(pai)-phosphotransferase (EC 2.7.1.69), encoded by STND_0404. KEGG R03232.
- 2 H(+) + D-mannopyranose 6-phosphate(2-) + Protein histidine <=> D-mannopyranose + Protein N(pi)-phospho-L-histidine in the intracellular. Protein-N(pai)-phosphohistidine:sugar N(pai)-phosphotransferase (EC 2.7.1.69), encoded by STND_0321 or STND_0322 or STND_0323. KEGG R02630.
- H(+) + D-mannopyranose 6-phosphate(2-) + ADP <=> D-mannopyranose + ATP in the intracellular. ATP:D-mannose 6-phosphotransferase (EC 2.7.1.1, 2.7.1.7), encoded by STND_0321 or STND_0322 or STND_0323. KEGG R01326.
- H(+) + ADP + beta-D-fructofuranose 6-phosphate(2-) <=> beta-D-fructofuranose + ATP in the intracellular. ATP:D-fructose 6-phosphotransferase (EC 2.7.1.1, 2.7.1.4), encoded by STND_1669. KEGG R00760, R00867.
- H(+) + ADP + D-fructofuranose 1-phosphate(2-) <=> beta-D-fructofuranose + ATP in the intracellular. ATP:D-fructose 1-phosphotransferase (EC 2.7.1.3), encoded by STND_0404. KEGG R00866.
- H(+) + D-fructofuranose 1,6-bisphosphate(4-) + ADP <=> ATP + D-fructofuranose 1-phosphate(2-) in the intracellular. ATP:D-fructose-1-phosphate 6-phosphotransferase (EC 2.7.1.56), encoded by STND_0403. KEGG R02071.
- H(+) + D-fructofuranose 1,6-bisphosphate(4-) + ADP <=> ATP + beta-D-fructofuranose 6-phosphate(2-) in the intracellular. ATP:D-fructose-6-phosphate 1-phosphotransferase (EC 2.7.1.11), encoded by STND_1133. KEGG R00756, R04779.
- beta-D-fructofuranose 6-phosphate(2-) <=> D-mannopyranose 6-phosphate(2-) in the intracellular. D-mannose-6-phosphate aldose-ketose-isomerase (EC 5.3.1.8), encoded by STND_1285 or STND_1286 or STND_1668. KEGG R00772, R01819.
- H2O + D-fructofuranose 1,6-bisphosphate(4-) <=> beta-D-fructofuranose 6-phosphate(2-) + phosphate in the intracellular. D-Fructose-1,6-bisphosphate 1-phosphohydrolase (EC 3.1.3.11), encoded by STND_1133. KEGG R00762, R04780.
- H(+) + D-fructofuranose 1,6-bisphosphate(4-) + phosphate <=> diphosphate(3-) + beta-D-fructofuranose 6-phosphate(2-) in the intracellular. diphosphate:D-fructose-6-phosphate 1-phosphotransferase (EC 2.7.1.90), encoded by STND_1133. KEGG R00764, R02073.